One subsystem of Planktothrix_agardhii_NIVA-CYA_34_net_KBase_model (jackmeersman/ComputationalBiologyResearch), a genome-scale metabolic model of Planktothrix agardhii: 34 reactions and 37 genes.
The model file names no subsystems; reactions are grouped by the subsystem or pathway that their identifiers have in BiGG, VMH, KEGG or MetaCyc, so a group may be only a fragment of its pathway.

- (R)-3-Hydroxyoctanoyl-[acyl-carrier protein] <=> H2O + (2E)-Octenoyl-[acp] in the cytosol_0. (3R)-3-Hydroxybutanoyl-[acyl-carrier-protein] hydro-lyase (EC 2.3.1.85, 2.3.1.86, 4.2.1.58), encoded by kb|g.215695.CDS.4105.
- NADH + H+ + (2E)-Octenoyl-[acp] => NAD + Octanoyl-ACP in the cytosol_0. Octanoyl acyl carrier protein malonyl CoA C acyltransferasedecarboxylating oxoacyl and enoyl reducing (EC 1.3.1.9, 2.3.1.86), encoded by kb|g.215695.CDS.3415.
- Octanoyl-ACP + Malonyl-acyl-carrierprotein- => CO2 + 3-oxodecanoyl-acp + ACP in the cytosol_0. Octanoyl acyl carrier protein malonyl acyl carrier protein C acyltransferase decarboxylating (EC 2.3.1.179, 2.3.1.180, 2.3.1.41), encoded by ((kb|g.215695.CDS.3412 or kb|g.215695.CDS.318) and (kb|g.215695.CDS.1399)) or ((kb|g.215695.CDS.870)).
- NADP + (R)-3-Hydroxydecanoyl-[acyl-carrier protein] <=> NADPH + H+ + 3-oxodecanoyl-acp in the cytosol_0. (3R)-3-Hydroxydecanoyl-[acyl-carrier-protein]:NADP+ oxidoreductase (EC 1.1.1.100, 2.3.1.85, 2.3.1.86), encoded by kb|g.215695.CDS.2917 or kb|g.215695.CDS.1779 or kb|g.215695.CDS.2239 or kb|g.215695.CDS.1437 or kb|g.215695.CDS.2888.
- CoA + H+ + hexadecanoyl-acp <=> Palmitoyl-CoA + ACP in the cytosol_0. Acyl carrier protein acetyltransferase, encoded by kb|g.215695.CDS.1706 or kb|g.215695.CDS.3904 or kb|g.215695.CDS.1623 or kb|g.215695.CDS.3084 or kb|g.215695.CDS.1853.
- H+ + Malonyl-CoA + ACP <=> CoA + Malonyl-acyl-carrierprotein- in the cytosol_0. Malonyl CoA acyl carrier protein S malonyltransferase (EC 2.3.1.39, 2.3.1.85, 2.3.1.86), encoded by kb|g.215695.CDS.3084 or kb|g.215695.CDS.1623 or kb|g.215695.CDS.1853 or kb|g.215695.CDS.1706 or kb|g.215695.CDS.3904.
- Butyryl-ACP + Malonyl-acyl-carrierprotein- => CO2 + 3-Oxohexanoyl-[acp] + ACP in the cytosol_0. butyryl acyl carrier protein malonyl acyl carrier protein C acyltransferase decarboxylating (EC 2.3.1.179, 2.3.1.180, 2.3.1.41), encoded by ((kb|g.215695.CDS.3412 or kb|g.215695.CDS.318) and (kb|g.215695.CDS.1399)) or ((kb|g.215695.CDS.870)).
- NADP + D-3-Hydroxyhexanoyl-[acp] <=> NADPH + 3-Oxohexanoyl-[acp] in the cytosol_0. (3R)-3-Hydroxyhexanoyl-[acyl-carrier-protein]:NADP+ oxidoreductase (EC 1.1.1.100, 2.3.1.85, 2.3.1.86), encoded by kb|g.215695.CDS.1437 or kb|g.215695.CDS.2888 or kb|g.215695.CDS.1779 or kb|g.215695.CDS.2239 or kb|g.215695.CDS.2917.
- Acetyl-CoA + ACP <=> CoA + Acetyl-ACP in the cytosol_0. acetyl-CoA:[acyl-carrier-protein] S-acetyltransferase (EC 2.3.1.179, 2.3.1.180, 2.3.1.38), encoded by (kb|g.215695.CDS.318 or kb|g.215695.CDS.3412) and (kb|g.215695.CDS.1399).
- Malonyl-acyl-carrierprotein- + Acetyl-ACP => CO2 + Acetoacetyl-ACP + ACP in the cytosol_0. Acyl acyl carrier protein malonyl acyl carrier protein C acyltransferase decarboxylating (EC 2.3.1.179, 2.3.1.180, 2.3.1.41), encoded by ((kb|g.215695.CDS.318 or kb|g.215695.CDS.3412) and (kb|g.215695.CDS.1399)) or ((kb|g.215695.CDS.870)).
- NADP + (R)-3-Hydroxybutanoyl-[acyl-carrier protein] <=> NADPH + Acetoacetyl-ACP in the cytosol_0. (3R)-3-Hydroxybutanoyl-[acyl-carrier protein]:NADP+ oxidoreductase (EC 1.1.1.100, 2.3.1.85, 2.3.1.86), encoded by kb|g.215695.CDS.1437 or kb|g.215695.CDS.2888 or kb|g.215695.CDS.2239 or kb|g.215695.CDS.1779 or kb|g.215695.CDS.2917.
- H+ + Hexanoyl-ACP + Malonyl-acyl-carrierprotein- => CO2 + 3-oxooctanoyl-acp + ACP in the cytosol_0. hexanoyl acyl carrier protein malonyl acyl carrier protein C acyltransferase decarboxylating (EC 2.3.1.179, 2.3.1.180, 2.3.1.41), encoded by ((kb|g.215695.CDS.318 or kb|g.215695.CDS.3412) and (kb|g.215695.CDS.1399)) or ((kb|g.215695.CDS.870)).
- NADP + (R)-3-Hydroxyoctanoyl-[acyl-carrier protein] <=> NADPH + H+ + 3-oxooctanoyl-acp in the cytosol_0. (3R)-3-Hydroxyoctanoyl-[acyl-carrier-protein]:NADP+ oxidoreductase (EC 1.1.1.100, 2.3.1.85, 2.3.1.86), encoded by kb|g.215695.CDS.2239 or kb|g.215695.CDS.1779 or kb|g.215695.CDS.2917 or kb|g.215695.CDS.2888 or kb|g.215695.CDS.1437.
- Decanoyl-ACP + Malonyl-acyl-carrierprotein- => CO2 + 3-oxododecanoyl-acp + ACP in the cytosol_0. Decanoyl acyl carrier protein malonyl acyl carrier protein C acyltransferase decarboxylating (EC 2.3.1.179, 2.3.1.180, 2.3.1.41), encoded by ((kb|g.215695.CDS.1399) and (kb|g.215695.CDS.318 or kb|g.215695.CDS.3412)) or ((kb|g.215695.CDS.870)).
- NADP + D-3-Hydroxydodecanoyl-[acp] <=> NADPH + 3-oxododecanoyl-acp in the cytosol_0. (3R)-3-Hydroxydodecanoyl-[acyl-carrier-protein]:NADP+ oxidoreductase (EC 1.1.1.100, 2.3.1.85, 2.3.1.86), encoded by kb|g.215695.CDS.2917 or kb|g.215695.CDS.1779 or kb|g.215695.CDS.2239 or kb|g.215695.CDS.1437 or kb|g.215695.CDS.2888.
- Dodecanoyl-ACP + Malonyl-acyl-carrierprotein- => CO2 + 3-oxotetradecanoyl-acp + ACP in the cytosol_0. dodecanoyl acyl carrier protein malonyl acyl carrier protein C acyltransferase decarboxylating (EC 2.3.1.179, 2.3.1.180, 2.3.1.41), encoded by ((kb|g.215695.CDS.1399) and (kb|g.215695.CDS.318 or kb|g.215695.CDS.3412)) or ((kb|g.215695.CDS.870)).
- NADP + HMA <=> NADPH + 3-oxotetradecanoyl-acp in the cytosol_0. 3R 3 Hydroxytetradecanoyl acyl carrier protein NADP oxidoreductase (EC 1.1.1.100, 2.3.1.85, 2.3.1.86), encoded by kb|g.215695.CDS.2239 or kb|g.215695.CDS.1779 or kb|g.215695.CDS.2917 or kb|g.215695.CDS.2888 or kb|g.215695.CDS.1437.
- Myristoyl-ACP + Malonyl-acyl-carrierprotein- => CO2 + 3-oxohexadecanoyl-acp + ACP in the cytosol_0. Tetradecanoyl acyl carrier protein malonyl acyl carrier protein C acyltransferase decarboxylating (EC 2.3.1.179, 2.3.1.180, 2.3.1.41), encoded by ((kb|g.215695.CDS.318 or kb|g.215695.CDS.3412) and (kb|g.215695.CDS.1399)) or ((kb|g.215695.CDS.870)).
- NADP + R-3-hydroxypalmitoyl-acyl-carrierprotein- <=> NADPH + 3-oxohexadecanoyl-acp in the cytosol_0. (3R)-3-Hydroxypalmitoyl-[acyl-carrier-protein]:NADP+ oxidoreductase (EC 1.1.1.100, 2.3.1.85, 2.3.1.86), encoded by kb|g.215695.CDS.1437 or kb|g.215695.CDS.2888 or kb|g.215695.CDS.1779 or kb|g.215695.CDS.2239 or kb|g.215695.CDS.2917.
- (R)-3-Hydroxybutanoyl-[acyl-carrier protein] <=> H2O + But-2-enoyl-[acyl-carrier protein] in the cytosol_0. (3R)-3-Hydroxybutanoyl-[acyl-carrier-protein] hydro-lyase (EC 4.2.1.58), encoded by kb|g.215695.CDS.4105.
- NADH + 2 H+ + But-2-enoyl-[acyl-carrier protein] => NAD + Butyryl-ACP in the cytosol_0. Butyryl acyl carrier protein malonyl CoA C acyltransferasedecarboxylating oxoacyl and enoyl reducing (EC 1.3.1.9, 2.3.1.86), encoded by kb|g.215695.CDS.3415.
- HMA <=> H2O + (2E)-Tetradecenoyl-[acp] in the cytosol_0. (3R)-3-Hydroxypalmitoyl-[acyl-carrier-protein] hydro-lyase (EC 2.3.1.85, 2.3.1.86, 4.2.1.59), encoded by kb|g.215695.CDS.4105.
- NADH + 2 H+ + (2E)-Tetradecenoyl-[acp] => NAD + Myristoyl-ACP in the cytosol_0. Tetradecanoyl acyl carrier protein malonyl CoA C acyltransferasedecarboxylating oxoacyl and enoyl reducing (EC 1.3.1.9, 2.3.1.86), encoded by kb|g.215695.CDS.3415.
- NADH + H+ + (2E)-Octadecenoyl-[acp] <=> NAD + Stearoyl-[acyl-carrier protein] in the cytosol_0. rxn07579 (EC 1.3.1.-, 1.3.1.9), encoded by kb|g.215695.CDS.3415.
- D-3-Hydroxyhexanoyl-[acp] <=> H2O + (2E)-Hexenoyl-[acp] in the cytosol_0. (3R)-3-Hydroxybutanoyl-[acyl-carrier-protein] hydro-lyase (EC 2.3.1.85, 2.3.1.86, 4.2.1.58), encoded by kb|g.215695.CDS.4105.
- NADH + H+ + (2E)-Hexenoyl-[acp] => NAD + Hexanoyl-ACP in the cytosol_0. Hexanoyl acyl carrier protein malonyl CoA C acyltransferasedecarboxylating oxoacyl and enoyl reducing (EC 1.3.1.9, 2.3.1.86), encoded by kb|g.215695.CDS.3415.
- ATP + CoA + Palmitate => PPi + AMP + H+ + Palmitoyl-CoA in the cytosol_0. Palmitate:CoA ligase (AMP-forming) (EC 6.2.1.3), encoded by kb|g.215695.CDS.1901 or kb|g.215695.CDS.1187 or kb|g.215695.CDS.2227 or kb|g.215695.CDS.97 or kb|g.215695.CDS.1126 or kb|g.215695.CDS.1557 or kb|g.215695.CDS.886 or kb|g.215695.CDS.3638 or kb|g.215695.CDS.3897 or kb|g.215695.CDS.197 or kb|g.215695.CDS.2049 or kb|g.215695.CDS.3270 or kb|g.215695.CDS.1661 or kb|g.215695.CDS.1558 or kb|g.215695.CDS.3644 or kb|g.215695.CDS.3967 or kb|g.215695.CDS.2139 or kb|g.215695.CDS.1465 or kb|g.215695.CDS.3807 or kb|g.215695.CDS.2167.
- D-3-Hydroxydodecanoyl-[acp] <=> H2O + (2E)-Dodecenoyl-[acp] in the cytosol_0. (3R)-3-Hydroxybutanoyl-[acyl-carrier-protein] hydro-lyase (EC 2.3.1.85, 2.3.1.86, 4.2.1.58), encoded by kb|g.215695.CDS.4105.
- NADH + 2 H+ + (2E)-Dodecenoyl-[acp] => NAD + Dodecanoyl-ACP in the cytosol_0. Dodecanoyl acyl carrier protein malonyl CoA C acyltransferasedecarboxylating oxoacyl and enoyl reducing (EC 1.3.1.9, 2.3.1.86), encoded by kb|g.215695.CDS.3415.
- ATP + Acetyl-CoA + H2CO3 <=> ADP + Phosphate + H+ + Malonyl-CoA in the cytosol_0. Acetyl-CoA:carbon-dioxide ligase (ADP-forming) (EC 6.4.1.2), encoded by kb|g.215695.CDS.4148.
- R-3-hydroxypalmitoyl-acyl-carrierprotein- <=> H2O + (2E)-Hexadecenoyl-[acp] in the cytosol_0. (3R)-3-Hydroxypalmitoyl-[acyl-carrier-protein] hydro-lyase (EC 2.3.1.85, 2.3.1.86, 4.2.1.61), encoded by kb|g.215695.CDS.4105.
- NADH + H+ + (2E)-Hexadecenoyl-[acp] => NAD + hexadecanoyl-acp in the cytosol_0. Hexadecanoyl acyl carrier protein malonyl CoA C acyltransferasedecarboxylating oxoacyl and enoyl reducing (EC 1.3.1.9, 2.3.1.86), encoded by kb|g.215695.CDS.3415.
- (R)-3-Hydroxydecanoyl-[acyl-carrier protein] <=> H2O + H+ + (2E)-Decenoyl-[acp] in the cytosol_0. (3R)-3-Hydroxybutanoyl-[acyl-carrier-protein] hydro-lyase (EC 2.3.1.85, 2.3.1.86, 4.2.1.58), encoded by kb|g.215695.CDS.4105.
- NADH + 2 H+ + (2E)-Decenoyl-[acp] => NAD + Decanoyl-ACP in the cytosol_0. Decanoyl acyl carrier protein malonyl CoA C acyltransferasedecarboxylating oxoacyl and enoyl reducing (EC 1.3.1.9, 2.3.1.86), encoded by kb|g.215695.CDS.3415.

Genes: kb|g.215695.CDS.4105, kb|g.215695.CDS.3412, kb|g.215695.CDS.318, kb|g.215695.CDS.1399, kb|g.215695.CDS.870, kb|g.215695.CDS.3415, kb|g.215695.CDS.1706, kb|g.215695.CDS.3904, kb|g.215695.CDS.1623, kb|g.215695.CDS.3084, kb|g.215695.CDS.1853, kb|g.215695.CDS.1437, kb|g.215695.CDS.2888, kb|g.215695.CDS.1779, kb|g.215695.CDS.2239, kb|g.215695.CDS.2917, kb|g.215695.CDS.1901, kb|g.215695.CDS.1187, kb|g.215695.CDS.2227, kb|g.215695.CDS.97, kb|g.215695.CDS.1126, kb|g.215695.CDS.1557, kb|g.215695.CDS.886, kb|g.215695.CDS.3638, kb|g.215695.CDS.3897, kb|g.215695.CDS.197, kb|g.215695.CDS.2049, kb|g.215695.CDS.3270, kb|g.215695.CDS.1661, kb|g.215695.CDS.1558, kb|g.215695.CDS.3644, kb|g.215695.CDS.3967, kb|g.215695.CDS.2139, kb|g.215695.CDS.1465, kb|g.215695.CDS.3807, kb|g.215695.CDS.2167, kb|g.215695.CDS.4148

Subsystem: Fatty acid biosynthesis